Path2Models BMID000000142180: Glutathione metabolism
Organism: Lactobacillus casei W56
9 reactions and 10 genes.
The model assigns no subsystems; reactions are grouped by the KEGG pathway of their KEGG reaction, so a group may be only a fragment of its pathway. Arrows are two-way because the pipeline did not curate directions.

1. D-glucose-6-phosphate:NADP+ 1-oxidoreductase (MNXR2456_i), EC 1.1.1.49
   H(+) + 6-O-phosphono-D-glucono-1,5-lactone + NADPH ⇌ NADP(+) + beta-D-glucose 6-phosphate(2-)  (intracellular)
   Genes: BN194_08420

2. 6-phospho-D-gluconate:NADP+ 2-oxidoreductase (decarboxylating) (MNXR2793_i), EC 1.1.1.-, 1.1.1.44
   CO(2) + D-ribulose 5-phosphate(2-) + NADPH ⇌ 6-phosphonatooxy-D-gluconate + NADP(+)  (intracellular)
   Genes: BN194_02330 or BN194_18660

3. glutathione:NADP+ oxidoreductase (MNXR2826_i), EC 1.6.4.2, 1.8.1.7
   H(+) + glutathione disulfide(2-) + NADPH ⇌ NADP(+) + 2 glutathione  (intracellular)
   Genes: BN194_23200 or BN194_27400

4. glutathione:hydrogen-peroxide oxidoreductase (MNXR2828_i), EC 1.11.1.9
   hydrogen peroxide + 2 glutathione ⇌ glutathione disulfide(2-) + 2 H2O  (intracellular)
   Genes: BN194_09780

5. RX:glutathione R-transferase (MNXR51629_i), EC 2.5.1.18
   hexyl group + R-S-Glutathione ⇌ glutathione + RX  (intracellular)
   Genes: BN194_14120

6. L-ornithine carboxy-lyase (putrescine-forming) (MNXR3986_i), EC 4.1.1.17
   H(+) + L-ornithinium(1+) ⇌ putrescine + CO(2)  (intracellular)
   Genes: BN194_18360

7. R04951 (MNXR15854_i), EC 3.4.11.1, 3.4.11.2, 3.4.11.23, 3.4.13.-
   H2O + R-S-Cysteinylglycine ⇌ S-alkyl-L-cysteine + glycine  (intracellular)
   Genes: BN194_05410

8. L-cysteinylglycine dipeptidase (MNXR718_i), EC 3.4.11.1, 3.4.11.2, 3.4.11.23, 3.4.13.-, 3.4.13.18, 3.4.13.3
   H2O + L-cysteinylglycine ⇌ glycine + L-cysteine zwitterion  (intracellular)
   Genes: BN194_05410

9. L-glutamate:L-cysteine gamma-ligase (ADP-forming) (MNXR32879_i), EC 6.3.2.2
   H(+) + L-gamma-glutamyl-L-cysteinate(1-) + ADP + phosphate ⇌ ATP + L-cysteine zwitterion + L-glutamate  (intracellular)
   Genes: BN194_13910